One subsystem of 148942.549 (emmamglass/PATHGENN), a genome-scale metabolic model of Streptococcus equi subsp. equi: 8 reactions and 9 genes.
The model file names no subsystems; reactions are grouped by the subsystem or pathway that their identifiers have in BiGG, VMH, KEGG or MetaCyc, so a group may be only a fragment of its pathway.
The model names genes by KEGG entries, such as seq:SZO_14200. These are probably homologs, not this organism's own genes.

reaction | equation | compartment | EC | gene rule | PMID
N-Succinyl-LL-2,6-diaminoheptanedioate amidohydrolase | N-Succinyl-L-2,6-diaminopimelate + H2O ⇌ Succinate + LL-2,6-Diaminopimelate | cytosol | 3.5.1.18 | seq:SZO_14200 or stl:stu1127 or sezo:SeseC_02235 | -
LL-2,6-Diaminoheptanedioate 2-epimerase | LL-2,6-Diaminopimelate ⇌ meso-2,6-Diaminopimelate | cytosol | 5.1.1.7 | - | -
DAP-decarboxylase | meso-2,6-Diaminopimelate + H+ → CO2 + L-Lysine | cytosol | 4.1.1.20 | odi:ODI_R2449 | -
Udp-N-Acetylmuramoyl-L-Alanyl-D-Glutamate:(L)-Meso-2,6-Diaminoheptanedioate Gamma-Ligase (Adp-Forming) | ATP + meso-2,6-Diaminopimelate + UDP-N-acetylmuramoyl-L-alanyl-D-glutamate → UDP-N-acetylmuramoyl-L-alanyl-D-gamma-glutamyl-meso-2-6-diaminopimelate + ADP + Phosphate + H+ | cytosol | 6.3.2.13 | - | -
UDP-N-acetylmuramoyl-L-alanyl-D-glutamyl-meso-2,6-diaminopimeloyl-D-alanyl-D-alanine synthetase | Ala-Ala + UDP-N-acetylmuramoyl-L-alanyl-D-gamma-glutamyl-meso-2-6-diaminopimelate + ATP ⇌ UDP-N-acetylmuramoyl-L-alanyl-D-glutamyl-6-carboxy-L-lysyl-D-alanyl- D-alanine + ADP + Phosphate + H+ | cytosol | 6.3.2.10, 6.3.2.15 | seq:SZO_13540 or slac:SKTS_14590 or halk:CUU95_12670 | -
2-Aminoadipic Aminotransferase | L-2-Aminoadipate + 2-Oxoglutarate ⇌ 2-Oxoadipate + L-Glutamate | cytosol | 2.6.1.39 | psor:RSJ16_02955 or cfm:BJL90_12675 | -
N-Succinyl-L-2,6-Diaminoheptanedioate:2-Oxoglutarate Amino-Transferase | 2-Oxoglutarate + N-Succinyl-L-2,6-diaminopimelate ⇌ N-Succinyl-L-2-amino-6-oxopimelate + L-Glutamate | cytosol | 2.6.1.17 | - | -
Succinyl-Coa:2,3,4,5-Tetrahydropyridine-2,6-Dicarboxylate N-Succinyltransferase | tetrahydrodipicolinate + H2O + Succinyl-CoA ⇌ N-Succinyl-L-2-amino-6-oxopimelate + CoA | cytosol | 2.3.1.117 | - | -

Genes: odi:ODI_R2449, seq:SZO_14200, stl:stu1127, sezo:SeseC_02235, seq:SZO_13540, slac:SKTS_14590, halk:CUU95_12670, psor:RSJ16_02955, cfm:BJL90_12675

Subsystem: Lysine biosynthesis